One subsystem of 264.27 (emmamglass/PATHGENN), a genome-scale metabolic model of Francisella tularensis subsp. novicida: 43 reactions and 20 genes.
The model file names no subsystems; reactions are grouped by the subsystem or pathway that their identifiers have in BiGG, VMH, KEGG or MetaCyc, so a group may be only a fragment of its pathway.
Identifiers like fll:EI427_03530 are KEGG genes, often of other species, which seem to stand in for this genome's matching genes.

reaction | equation | compartment | EC | gene rule | PMID
(3R)-3-Hydroxypalmitoyl-[acyl-carrier-protein]:NADP+ oxidoreductase | R-3-hydroxypalmitoyl-acyl-carrierprotein- + NADP + 2 H+ <=> 3-oxohexadecanoyl-acp + NADPH | cytosol | 1.1.1.100, 2.3.1.85, 2.3.1.86 | fll:EI427_03530 or spsc:E2P86_05935 or ftn:FTN_1339 or sfq:C7J90_08200 or ftr:NE061598_06615 or baco:OXB_1758 or abi:Aboo_0217 | -
3-oxoacyl-[acyl-carrier-protein] synthase | Myristoyl-ACP + Malonyl-acyl-carrierprotein- <=> CO2 + 3-oxohexadecanoyl-acp + ACP | cytosol | 2.3.1.179, 2.3.1.180, 2.3.1.41 | ftw:FTW_0514 | -
3-oxo-hexanoyl-[acyl-carrier protein] synthase | Butyryl-ACP + Malonyl-acyl-carrierprotein- <=> ACP + CO2 + 3-Oxohexanoyl-[acp] | cytosol | 2.3.1.179, 2.3.1.180, 2.3.1.41 | ftw:FTW_0514 | -
3-Hydroxyhexanoyl-[Acyl-Carrier Protein] Reductase | D-3-Hydroxyhexanoyl-[acp] + NADP <=> 3-Oxohexanoyl-[acp] + NADPH | cytosol | 1.1.1.100, 2.3.1.85, 2.3.1.86 | fll:EI427_03530 or spsc:E2P86_05935 or ftn:FTN_1339 or sfq:C7J90_08200 or ftr:NE061598_06615 or baco:OXB_1758 or abi:Aboo_0217 | -
3-oxo-decanoyl-[acyl-carrier protein] synthase | Octanoyl-ACP + Malonyl-acyl-carrierprotein- <=> CO2 + 3-oxodecanoyl-acp + ACP | cytosol | 2.3.1.179, 2.3.1.180, 2.3.1.41 | ftw:FTW_0514 | -
(3R)-3-Hydroxydecanoyl-[acyl-carrier-protein]:NADP+ oxidoreductase | (R)-3-Hydroxydecanoyl-[acyl-carrier protein] + NADP <=> 3-oxodecanoyl-acp + NADPH + H+ | cytosol | 1.1.1.100, 2.3.1.85, 2.3.1.86 | fll:EI427_03530 or spsc:E2P86_05935 or ftn:FTN_1339 or sfq:C7J90_08200 or ftr:NE061598_06615 or baco:OXB_1758 or abi:Aboo_0217 | -
Beta-Ketoacyl-Acp Synthetase | Dodecanoyl-ACP + Malonyl-acyl-carrierprotein- <=> CO2 + 3-oxotetradecanoyl-acp + ACP | cytosol | 2.3.1.179, 2.3.1.180, 2.3.1.41 | ftw:FTW_0514 | -
3-Oxo-Meristoyl-[Acyl-Carrier Protein] Reductase | HMA + NADP <=> 3-oxotetradecanoyl-acp + NADPH | cytosol | 1.1.1.100, 2.3.1.85, 2.3.1.86 | fll:EI427_03530 or spsc:E2P86_05935 or ftn:FTN_1339 or sfq:C7J90_08200 or ftr:NE061598_06615 or baco:OXB_1758 or abi:Aboo_0217 | -
3-oxo-octanoyl-[acyl-carrier protein] synthase | Hexanoyl-ACP + H+ + Malonyl-acyl-carrierprotein- <=> CO2 + 3-oxooctanoyl-acp + ACP | cytosol | 2.3.1.179, 2.3.1.180, 2.3.1.41 | ftw:FTW_0514 | -
(3R)-3-Hydroxyoctanoyl-[acyl-carrier-protein]:NADP+ oxidoreductase | (R)-3-Hydroxyoctanoyl-[acyl-carrier protein] + NADP <=> 3-oxooctanoyl-acp + NADPH + H+ | cytosol | 1.1.1.100, 2.3.1.85, 2.3.1.86 | fll:EI427_03530 or spsc:E2P86_05935 or ftn:FTN_1339 or sfq:C7J90_08200 or ftr:NE061598_06615 or baco:OXB_1758 or abi:Aboo_0217 | -
Acetoacetyl-[Acyl-Carrier Protein] Synthase | Acetyl-ACP + Malonyl-acyl-carrierprotein- <=> CO2 + Acetoacetyl-ACP + ACP | cytosol | 2.3.1.179, 2.3.1.180, 2.3.1.41 | ftw:FTW_0514 | -
(3R)-3-Hydroxybutanoyl-[acyl-carrier protein]:NADP+ oxidoreductase | (R)-3-Hydroxybutanoyl-[acyl-carrier protein] + NADP <=> Acetoacetyl-ACP + NADPH | cytosol | 1.1.1.100, 2.3.1.85, 2.3.1.86 | fll:EI427_03530 or spsc:E2P86_05935 or ftn:FTN_1339 or sfq:C7J90_08200 or ftr:NE061598_06615 or baco:OXB_1758 or abi:Aboo_0217 | -
3-oxo-dodecanoyl-[acyl-carrier protein] synthase | Decanoyl-ACP + Malonyl-acyl-carrierprotein- <=> CO2 + 3-oxododecanoyl-acp + ACP | cytosol | 2.3.1.179, 2.3.1.180, 2.3.1.41 | ftw:FTW_0514 | -
3-Oxo-Dodecanoyl-[Acyl-Carrier Protein] Reductase | D-3-Hydroxydodecanoyl-[acp] + NADP <=> 3-oxododecanoyl-acp + NADPH | cytosol | 1.1.1.100, 2.3.1.85, 2.3.1.86 | fll:EI427_03530 or spsc:E2P86_05935 or ftn:FTN_1339 or sfq:C7J90_08200 or ftr:NE061598_06615 or baco:OXB_1758 or abi:Aboo_0217 | -
3-Oxoacyl-[Acyl-Carrier-Protein] Synthase Homolog | hexadecanoyl-acp + H+ + Malonyl-acyl-carrierprotein- <=> 3-Oxostearoyl-[acp] + CO2 + ACP | cytosol | 2.3.1.-, 2.3.1.179, 2.3.1.41 | ftw:FTW_0514 | -
FabD | Malonyl-CoA + H+ + ACP <=> CoA + Malonyl-acyl-carrierprotein- | cytosol | 2.3.1.39, 2.3.1.85, 2.3.1.86 | ftu:FTT_1374 | -
Fatty-Acyl-Acp Hydrolase (N-C8:0) | H2O + Octanoyl-ACP <=> octanoate + H+ + ACP | cytosol | 3.1.2.-, 3.1.2.14 | dca:Desca_0508 | -
Fatty-Acyl-Acp Hydrolase (N-C10:0) | H2O + Decanoyl-ACP <=> Decanoate + H+ + ACP | cytosol | 3.1.2.-, 3.1.2.14 | dca:Desca_0508 | -
3.1.2.21-RXN | H2O + Dodecanoyl-ACP <=> ddca + H+ + ACP | cytosol | 3.1.2.14, 3.1.2.21 | dca:Desca_0508 | -
acetyl-CoA:[acyl-carrier-protein] S-acetyltransferase | Acetyl-CoA + ACP <=> CoA + Acetyl-ACP | cytosol | 2.3.1.179, 2.3.1.180, 2.3.1.38 | - | -
Acyl-Coenzyme A Ligase | Palmitate + ATP + CoA => Palmitoyl-CoA + PPi + AMP + H+ | cytosol | 6.2.1.3 | bgm:CAL15_20670 or ftn:FTN_1273 or ftn:FTN_1436 | -
ACCOACr | ATP + Acetyl-CoA + H2CO3 => ADP + Phosphate + H+ + Malonyl-CoA | cytosol | 6.4.1.2 | ftq:RO31_0402 or ftw:FTW_0793 or ftn:FTN_0563 or fcf:FNFX1_0554 | -
Fatty-Acid Synthase | (R)-3-Hydroxyoctanoyl-[acyl-carrier protein] <=> (2E)-Octenoyl-[acp] + H2O | cytosol | 2.3.1.85, 2.3.1.86, 4.2.1.58 | deo:CAY53_11710 or ftu:FTT_1570c | -
Enoyl-[Acyl-Carrier-Protein] Reductase (Nadph) (N-C8:0) | NADPH + H+ + (2E)-Octenoyl-[acp] <=> NADP + Octanoyl-ACP | cytosol | 1.3.1.10, 1.3.1.39, 2.3.1.85 | ftn:FTN_1228 | -
Trans Oct-2-Enoyl-[Acp] Reductase | NAD + Octanoyl-ACP <=> NADH + H+ + (2E)-Octenoyl-[acp] | cytosol | 1.3.1.9, 2.3.1.86 | ftn:FTN_1228 | -
Fatty-Acid Synthase | D-3-Hydroxyhexanoyl-[acp] <=> (2E)-Hexenoyl-[acp] + H2O | cytosol | 2.3.1.85, 2.3.1.86, 4.2.1.58 | deo:CAY53_11710 or ftu:FTT_1570c | -
Enoyl-[Acyl-Carrier-Protein] Reductase (Nadph) (N-C6:0) | NADPH + H+ + (2E)-Hexenoyl-[acp] <=> NADP + Hexanoyl-ACP | cytosol | 1.3.1.10, 1.3.1.39, 2.3.1.85 | ftn:FTN_1228 | -
Trans Hex-2-Enoyl-[Acp]-Reductase | NAD + Hexanoyl-ACP <=> NADH + H+ + (2E)-Hexenoyl-[acp] | cytosol | 1.3.1.9, 2.3.1.86 | ftn:FTN_1228 | -
Fatty-Acid Synthase | (R)-3-Hydroxydecanoyl-[acyl-carrier protein] <=> (2E)-Decenoyl-[acp] + H2O + H+ | cytosol | 2.3.1.85, 2.3.1.86, 4.2.1.58 | deo:CAY53_11710 or ftu:FTT_1570c | -
2enoyl-acp reductase (c10:0) | NAD + Decanoyl-ACP <=> NADH + 2 H+ + (2E)-Decenoyl-[acp] | cytosol | 1.3.1.9, 2.3.1.86 | ftn:FTN_1228 | -
Enoyl-[Acyl-Carrier-Protein] Reductase (Nadph) (N-C10:0) | NADPH + 2 H+ + (2E)-Decenoyl-[acp] <=> NADP + Decanoyl-ACP | cytosol | 1.3.1.10, 2.3.1.85 | ftn:FTN_1228 | -
Crotonoyl-[Acyl-Carrier-Protein] Hydratase | (R)-3-Hydroxybutanoyl-[acyl-carrier protein] <=> But-2-enoyl-[acyl-carrier protein] + H2O | cytosol | 4.2.1.58 | deo:CAY53_11710 or ftu:FTT_1570c | -
2enoyl-acp reductase (c4:0) | NAD + Butyryl-ACP <=> NADH + 2 H+ + But-2-enoyl-[acyl-carrier protein] | cytosol | 1.3.1.9, 2.3.1.86 | ftn:FTN_1228 | -
Enoyl-[Acyl-Carrier-Protein] Reductase (Nadph) (N-C4:0) | NADPH + 2 H+ + But-2-enoyl-[acyl-carrier protein] <=> NADP + Butyryl-ACP | cytosol | 1.3.1.10 | ftn:FTN_1228 | -
Fatty-Acid Synthase | D-3-Hydroxydodecanoyl-[acp] <=> (2E)-Dodecenoyl-[acp] + H2O | cytosol | 2.3.1.85, 2.3.1.86, 4.2.1.58 | deo:CAY53_11710 or ftu:FTT_1570c | -
Trans Dodec-2-Enoyl-[Acp] Reductase | NAD + Dodecanoyl-ACP <=> NADH + 2 H+ + (2E)-Dodecenoyl-[acp] | cytosol | 1.3.1.9, 2.3.1.86 | ftn:FTN_1228 | -
Enoyl-[Acyl-Carrier-Protein] Reductase (Nadph) (N-C12:0) | NADPH + 2 H+ + (2E)-Dodecenoyl-[acp] <=> NADP + Dodecanoyl-ACP | cytosol | 1.3.1.10, 1.3.1.39, 2.3.1.85 | ftn:FTN_1228 | -
Fatty-Acid Synthase | HMA <=> (2E)-Tetradecenoyl-[acp] + H2O | cytosol | 2.3.1.85, 2.3.1.86, 4.2.1.59 | deo:CAY53_11710 or ftu:FTT_1570c | -
C-acyltransferase(decarboxylating, oxoacyl- and enoyl-reducing) | NAD + Myristoyl-ACP <=> NADH + 2 H+ + (2E)-Tetradecenoyl-[acp] | cytosol | 1.3.1.9, 2.3.1.86 | ftn:FTN_1228 | -
C-acyltransferase(decarboxylating, oxoacyl- and enoyl-reducing and | NADP + Myristoyl-ACP <=> NADPH + 2 H+ + (2E)-Tetradecenoyl-[acp] | cytosol | 1.3.1.10, 2.3.1.85 | ftn:FTN_1228 | -
Fatty-Acid Synthase | 2 H+ + R-3-hydroxypalmitoyl-acyl-carrierprotein- <=> (2E)-Hexadecenoyl-[acp] + H2O | cytosol | 2.3.1.85, 2.3.1.86, 4.2.1.61 | deo:CAY53_11710 or ftu:FTT_1570c | -
Hexadecanoyl-[Acyl-Carrier Protein:Malonyl-Coa | NADPH + H+ + (2E)-Hexadecenoyl-[acp] <=> NADP + hexadecanoyl-acp | cytosol | 1.3.1.10, 2.3.1.85 | ftn:FTN_1228 | -
2enoyl-acp reductase (c16:0) | NAD + hexadecanoyl-acp <=> NADH + H+ + (2E)-Hexadecenoyl-[acp] | cytosol | 1.3.1.9, 2.3.1.86 | ftn:FTN_1228 | -

Subsystem: Fatty acid biosynthesis